One subsystem of SRR9220228.asm1 (Gibbons-Lab/2021_microbiome_course_data), a genome-scale metabolic model of an organism or community that the file does not name: 4 reactions and 6 genes.
The model file names no subsystems; reactions are grouped by the subsystem or pathway that their identifiers have in BiGG, VMH, KEGG or MetaCyc, so a group may be only a fragment of its pathway.

1. Selenate adenylyltransferase, EC 2.7.7.4
   ATP + H+ + Selenate -> Adenylylselenate + Diphosphate  (cytosol)
   Genes: k141_299_74 or (k141_299_72 and k141_299_73)

2. Adenylyl-selenate kinase, EC 2.7.1.25
   Adenylylselenate + ATP -> 3'-Phosphoadenylylselenate + ADP + H+  (cytosol)
   Genes: k141_299_74 or (k141_299_72 and k141_299_73)

3. O3-Acetyl-L-serine acetate-lyase (adding hydrogen sulfide), cytosol, EC 2.5.1.47
   O-Acetyl-L-serine + Selenide -> Acetate + Selenocysteine  (cytosol)
   Genes: k141_229_164 or k141_229_170

4. Selenocysteine lyase (nadph)
   Nicotinamide adenine dinucleotide phosphate - reduced + Selenocysteine -> L-Alanine + Nicotinamide adenine dinucleotide phosphate + Selenide  (cytosol)
   Genes: k141_221_28

Subsystem: Selenoamino acid metabolism